Roseobacter-litoralis-strain-B14-M9 (27410/27410-2020-group-project-group11_-roseobacter): Other Amino Acid Metabolism
Organism: Roseobacter litoralis
3 reactions and 5 genes.
The model file names no subsystems; reactions are grouped by the subsystem or pathway that their identifiers have in BiGG, VMH, KEGG or MetaCyc, so a group may be only a fragment of its pathway.

1. Choline dehydrogenase (CHOLD), EC 1.1.1.1
   Choline + NAD+ -> Betaine aldehyde + H+ + NADH  (cytosol)
   Genes: WP_187429283.1 or WP_187430907.1 or WP_187432138.1

2. G glutamyltransferase (GTMLT), EC 2.3.2.2
   L-Alanine + Reduced glutathione -> Cys-Gly + 5 L Glutamyl L alanine  (cytosol)
   Genes: WP_187431108.1 and WP_187432274.1

3. NH4OH dissociation (NH4OHDs)
   H+ + Ammonium hydroxide <-> H2O + Ammonium  (cytosol)